Porphyrin and chlorophyll metabolism in an organism or community that the file does not name
Subsystem of Pseudomonas_A_stutzeri_MAG_01_testmultiplegenomes (TheMEMOLab/SalmonMicrobialGenomeAtlas_SMGA), a genome-scale metabolic model of an organism or community that the file does not name. It holds 28 reactions and 26 genes.
The model file names no subsystems; reactions are grouped by the subsystem or pathway that their identifiers have in BiGG, VMH, KEGG or MetaCyc, so a group may be only a fragment of its pathway.

1. 5 aminolevulinate hydro lyase adding 5 aminolevulinate and cyclizing porphobilinogen forming (R_rxn00029), EC 4.2.1.24
   2 5-Amino-4-oxopentanoate → 2 H2O + H+ + Porphobilinogen  (cytosol)
   Genes: Pseudomonas_A_stutzeri_MAG_01__testmultiplegenomes.RAST.CDS.4160

2. porphobilinogen 4 2 carboxyethyl 3 carboxymethylpyrrol 2 ylmethyltransferase hydrolysing (R_rxn00060), EC 2.5.1.61, 4.3.1.8
   H2O + 4 Porphobilinogen → 4 Ammonium + Hydroxymethylbilane  (cytosol)
   Genes: Pseudomonas_A_stutzeri_MAG_01__testmultiplegenomes.RAST.CDS.4176

3. Hydroxymethylbilane hydro lyasecyclizing (R_rxn02264), EC 4.2.1.75
   Hydroxymethylbilane ⇌ H2O + Uroporphyrinogen III  (cytosol)
   Genes: Pseudomonas_A_stutzeri_MAG_01__testmultiplegenomes.RAST.CDS.4175

4. Uroporphyrinogen III carboxy lyase (R_rxn02288), EC 4.1.1.37
   4 H+ + Uroporphyrinogen III → 4 CO2 + Coproporphyrinogen III  (cytosol)
   Genes: Pseudomonas_A_stutzeri_MAG_01__testmultiplegenomes.RAST.CDS.251

5. Coproporphyrinogen oxygen oxidoreductasedecarboxylating (R_rxn02303), EC 1.3.3.3
   2 H+ + O2 + Coproporphyrinogen III → 2 H2O + 2 CO2 + Protoporphyrinogen IX  (cytosol)
   Genes: Pseudomonas_A_stutzeri_MAG_01__testmultiplegenomes.RAST.CDS.3359

6. coproporphyrinogen III S adenosyl L methionine oxidoreductasedecarboxylating (R_rxn04704), EC 1.3.98.3, 1.3.99.22
   2 S-Adenosyl-L-methionine + Coproporphyrinogen III → 2 CO2 + 2 L-Methionine + Protoporphyrinogen IX + 2 5'-Deoxyadenosine  (cytosol)
   Genes: Pseudomonas_A_stutzeri_MAG_01__testmultiplegenomes.RAST.CDS.2531 or Pseudomonas_A_stutzeri_MAG_01__testmultiplegenomes.RAST.CDS.671 or Pseudomonas_A_stutzeri_MAG_01__testmultiplegenomes.RAST.CDS.1105

7. ATP cobIalamin Co beta adenosyltransferase (R_rxn01084), EC 2.5.1.17
   ATP + Cob(I)alamin → Inorganic triphosphate + Adenosylcobalamin  (cytosol)
   Genes: Pseudomonas_A_stutzeri_MAG_01__testmultiplegenomes.RAST.CDS.1090 or Pseudomonas_A_stutzeri_MAG_01__testmultiplegenomes.RAST.CDS.4412

8. R05223 (R_rxn03538), EC 2.7.8.26
   N1-(alpha-D-ribosyl)-5,6-dimethylbenzimidazole + Adenosine-GDP-cobinamide ⇌ H+ + GMP + Adenosylcobalamin  (cytosol)
   Genes: Pseudomonas_A_stutzeri_MAG_01__testmultiplegenomes.RAST.CDS.4422

9. S 4 Amino 5 oxopentanoate 4 5 aminomutase (R_rxn01629), EC 5.4.3.8
   5-Amino-4-oxopentanoate ⇌ L-Glutamate 1-semialdehyde  (cytosol)
   Genes: Pseudomonas_A_stutzeri_MAG_01__testmultiplegenomes.RAST.CDS.3999

10. S Adenosyl L methionine uroporphyrin III C methyltransferase (R_rxn02056), EC 4.99.1.4
   2 H+ + Siroheme ⇌ Fe2+ + Sirohydrochlorin  (cytosol)
   Genes: Pseudomonas_A_stutzeri_MAG_01__testmultiplegenomes.RAST.CDS.1659 or Pseudomonas_A_stutzeri_MAG_01__testmultiplegenomes.RAST.CDS.3601

11. FeII oxygen oxidoreductase (R_rxn00056), EC 1.16.3.1
   4 H+ + O2 + 4 Fe2+ → 2 H2O + 4 Iron (Fe3+)  (cytosol)
   Genes: Pseudomonas_A_stutzeri_MAG_01__testmultiplegenomes.RAST.CDS.1740 or Pseudomonas_A_stutzeri_MAG_01__testmultiplegenomes.RAST.CDS.3300

12. protoheme ferro lyase protoporphyrin forming (R_rxn00224), EC 4.99.1.1
   Fe2+ + Protoporphyrin ⇌ 2 H+ + Protoheme  (cytosol)
   Genes: Pseudomonas_A_stutzeri_MAG_01__testmultiplegenomes.RAST.CDS.2542

13. protoheme IX farnesyltransferase (R_rxn05120), EC 2.5.1.-
   H2O + Protoheme + Farnesyl diphosphate → H+ + Diphosphate + Heme O  (cytosol)
   Genes: Pseudomonas_A_stutzeri_MAG_01__testmultiplegenomes.RAST.CDS.3857

14. S Adenosyl L methionine uroporphyrin III C methyltransferase (R_rxn02774), EC 1.3.1.76
   NAD+ + Dihydrosirohydrochlorin ⇌ 2 H+ + NADH + Sirohydrochlorin  (cytosol)
   Genes: Pseudomonas_A_stutzeri_MAG_01__testmultiplegenomes.RAST.CDS.3601 or Pseudomonas_A_stutzeri_MAG_01__testmultiplegenomes.RAST.CDS.1659

15. Nicotinate nucleotide dimethylbenzimidazole phospho D ribosyltransferase (R_rxn02897), EC 2.4.2.21
   Nicotinate D-ribonucleotide + 5,6-Dimethylbenzimidazole ⇌ H+ + Nicotinate + N1-(5-Phospho-alpha-D-ribosyl)-5,6-dimethylbenzimidazole  (cytosol)
   Genes: Pseudomonas_A_stutzeri_MAG_01__testmultiplegenomes.RAST.CDS.4420

16. R04594 (R_rxn03150), EC 3.1.3.73
   H2O + N1-(5-Phospho-alpha-D-ribosyl)-5,6-dimethylbenzimidazole → Phosphate + N1-(alpha-D-ribosyl)-5,6-dimethylbenzimidazole  (cytosol)
   Genes: Pseudomonas_A_stutzeri_MAG_01__testmultiplegenomes.RAST.CDS.4421

17. Uroporphyrinogen I carboxy lyase (R_rxn03384), EC 4.1.1.37
   4 H+ + Uroporphyrinogen I(8-) → 4 CO2 + Coproporphyrinogen I  (cytosol)
   Genes: Pseudomonas_A_stutzeri_MAG_01__testmultiplegenomes.RAST.CDS.251

18. ATP cobIyrinic acid a c diamide Cobeta adenosyltransferase (R_rxn03535), EC 2.5.1.17
   ATP + H+ + Cob(I)yrinate a,c diamide → Inorganic triphosphate + Adenosyl cobyrinate diamide  (cytosol)
   Genes: Pseudomonas_A_stutzeri_MAG_01__testmultiplegenomes.RAST.CDS.1090 or Pseudomonas_A_stutzeri_MAG_01__testmultiplegenomes.RAST.CDS.4412

19. R05225 (R_rxn03540), EC 6.3.5.10
   4 ATP + 4 H2O + 4 L-Glutamine + Adenosyl cobyrinate diamide → 4 H+ + 4 ADP + 4 Phosphate + 4 L-Glutamate + Adenosyl-cobyric acid  (cytosol)
   Genes: Pseudomonas_A_stutzeri_MAG_01__testmultiplegenomes.RAST.CDS.4418

20. adenosylcobyric acid R 1 aminopropan 2 yl phosphate ligase (R_rxn04384), EC 6.3.1.10
   ATP + Adenosyl-cobyric acid + D-1-Aminopropan-2-ol O-phosphate → H+ + ADP + Phosphate + Adenosyl cobinamide phosphate  (cytosol)
   Genes: Pseudomonas_A_stutzeri_MAG_01__testmultiplegenomes.RAST.CDS.4416

21. R05222 (R_rxn03537), EC 2.7.7.62
   GTP + Adenosyl cobinamide phosphate → H+ + Diphosphate + Adenosine-GDP-cobinamide  (cytosol)
   Genes: Pseudomonas_A_stutzeri_MAG_01__testmultiplegenomes.RAST.CDS.4419

22. adenosylcobyric acid R 1 aminopropan 2 ol ligase ADP forming (R_rxn05054), EC 6.3.1.10
   ATP + Adenosyl-cobyric acid + 1-Aminopropan-2-ol → H+ + ADP + Phosphate + Adenosyl cobinamide  (cytosol)
   Genes: Pseudomonas_A_stutzeri_MAG_01__testmultiplegenomes.RAST.CDS.4416

23. R05221 (R_rxn03536), EC 2.7.1.156
   ATP + Adenosyl cobinamide → H+ + ADP + Adenosyl cobinamide phosphate  (cytosol)
   Genes: Pseudomonas_A_stutzeri_MAG_01__testmultiplegenomes.RAST.CDS.4419

24. R06558 (R_rxn04413), EC 2.7.1.156
   GTP + Adenosyl cobinamide → H+ + GDP + Adenosyl cobinamide phosphate  (cytosol)
   Genes: Pseudomonas_A_stutzeri_MAG_01__testmultiplegenomes.RAST.CDS.4419

25. hydrogenobyrinic acid a c diamide cobalt cobalt ligase ADP forming (R_rxn03542), EC 6.6.1.2
   ATP + H2O + Co2+ + Hydrogenobyrinate a,c diamide → 2 H+ + ADP + Phosphate + Cob(II)yrinate a,c diamide  (cytosol)
   Genes: Pseudomonas_A_stutzeri_MAG_01__testmultiplegenomes.RAST.CDS.1141

26. L threonine O 3 phosphate carboxy lyase (R_rxn04385), EC 4.1.1.81
   H+ + L-Threonine O-3-phosphate → CO2 + D-1-Aminopropan-2-ol O-phosphate  (cytosol)
   Genes: Pseudomonas_A_stutzeri_MAG_01__testmultiplegenomes.RAST.CDS.4417

27. ATP cobinamide Cobeta adenosyltransferase (R_rxn05029), EC 2.5.1.17
   ATP + H+ + Cobinamide → Inorganic triphosphate + Adenosyl cobinamide  (cytosol)
   Genes: Pseudomonas_A_stutzeri_MAG_01__testmultiplegenomes.RAST.CDS.1090 or Pseudomonas_A_stutzeri_MAG_01__testmultiplegenomes.RAST.CDS.4412 or Pseudomonas_A_stutzeri_MAG_01__testmultiplegenomes.RAST.CDS.4412

28. cobyrinate L glutamine amido ligase ADP forming (R_rxn06979), EC 6.3.5.11
   2 ATP + 2 H2O + 2 L-Glutamine + Cobyrinate → 2 H+ + 2 ADP + 2 Phosphate + 2 L-Glutamate + Cob(II)yrinate a,c diamide  (cytosol)
   Genes: Pseudomonas_A_stutzeri_MAG_01__testmultiplegenomes.RAST.CDS.4413